Biosynthesis of cofactors - Moritella sp. 36 (part 2 of 2)
KEGG pathway moq01240
Organism: Moritella sp. 36 (Prokaryotes > Bacteria > other Gammaproteobacteria > Moritella)
Projected from a reference pathway through KEGG orthologs, so not all of it need apply to this organism.
Only part of this genome's gene assignments is listed here.

## Lipoic acid biosynthesis, plants and bacteria, octanoyl-ACP => dihydrolipoyl-E2/H (module M00881, complete in this genome)
2) [Lipoyl-carrier protein E2]-N6-octanoyl-L-lysine => Enzyme N6-(dihydrolipoyl)lysine. [Lipoyl-carrier protein E2]-N6-octanoyl-L-lysine + [Fe-S] cluster scaffold protein carrying a [4Fe-4S]2+ cluster + 2 S-Adenosyl-L-methionine + 2 Reduced [2Fe-2S] ferredoxin + 8 H+ <=> Enzyme N6-(dihydrolipoyl)lysine + [Fe-S] cluster scaffold protein + 2 Hydrogen sulfide + 4 Fe2+ + 2 L-Methionine + 2 5'-Deoxyadenosine + 2 Oxidized [2Fe-2S] ferredoxin (R12423, EC 2.8.1.8). Catalysed by lipoyl synthase: lipA (HWV03_19245).
3) From the substrate of step 1: Octanoyl-[acp] => [Glycine cleavage system H]-N6-octanoyl-L-lysine. Octanoyl-[acp] + Glycine cleavage system H <=> [Glycine cleavage system H]-N6-octanoyl-L-lysine + Acyl-carrier protein (R12428, EC 2.3.1.181). Catalysed by lipoyl(octanoyl) transferase: lipB.
4) [Glycine cleavage system H]-N6-octanoyl-L-lysine => Dihydrolipoylprotein. [Glycine cleavage system H]-N6-octanoyl-L-lysine + [Fe-S] cluster scaffold protein carrying a [4Fe-4S]2+ cluster + 2 S-Adenosyl-L-methionine + 2 Reduced [2Fe-2S] ferredoxin + 8 H+ <=> Dihydrolipoylprotein + [Fe-S] cluster scaffold protein + 2 Hydrogen sulfide + 4 Fe2+ + 2 L-Methionine + 2 5'-Deoxyadenosine + 2 Oxidized [2Fe-2S] ferredoxin (R12424, EC 2.8.1.8). Catalysed by lipoyl synthase: lipA.

## Adenine ribonucleotide biosynthesis, IMP => ADP,ATP (module M00049, complete in this genome)
1) IMP => N6-(1,2-Dicarboxyethyl)-AMP. Reaction R01135.
2) N6-(1,2-Dicarboxyethyl)-AMP => AMP. N6-(1,2-Dicarboxyethyl)-AMP <=> Fumarate + AMP (R01083, EC 4.3.2.2). Catalysed by adenylosuccinate lyase: purB (HWV03_05660).
3) AMP => ADP. ATP + AMP <=> 2 ADP (R00127, EC 2.7.4.3). Catalysed by adenylate kinase: adk (HWV03_14165).
4) ADP => ATP. ATP + NDP <=> ADP + Nucleoside triphosphate (R00331, EC 2.7.4.6). Catalysed by nucleoside-diphosphate kinase: ndk.

## Glutathione biosynthesis, glutamate => glutathione (module M00118, complete in this genome)
1) L-Glutamate => gamma-L-Glutamyl-L-cysteine. ATP + L-Glutamate + L-Cysteine <=> ADP + Orthophosphate + gamma-L-Glutamyl-L-cysteine (R00894, EC 6.3.2.2). Catalysed by glutamate---cysteine ligase: HWV03_19680.
2) gamma-L-Glutamyl-L-cysteine => Glutathione. ATP + gamma-L-Glutamyl-L-cysteine + Glycine <=> ADP + Orthophosphate + Glutathione (R00497, EC 6.3.2.3). Catalysed by glutathione synthase: gshB (HWV03_03920).

## Menaquinone biosynthesis, chorismate (+ polyprenyl-PP) => menaquinol (module M00116, partly present)
1) Chorismate <=> Isochorismate (R01717, EC 5.4.4.2). Catalysed by menaquinone-specific isochorismate synthase: HWV03_07775.
2) Isochorismate => 2-Succinyl-5-enolpyruvyl-6-hydroxy-3-cyclohexene-1-carboxylate. Isochorismate + 2-Oxoglutarate <=> 2-Succinyl-5-enolpyruvyl-6-hydroxy-3-cyclohexene-1-carboxylate + CO2 (R08165, EC 2.2.1.9). Catalysed by 2-succinyl-5-enolpyruvyl-6-hydroxy-3-cyclohexene-1-carboxylate synthase: menD (HWV03_07780).
3) 2-Succinyl-5-enolpyruvyl-6-hydroxy-3-cyclohexene-1-carboxylate => (1R,6R)-6-Hydroxy-2-succinylcyclohexa-2,4-diene-1-carboxylate. 2-Succinyl-5-enolpyruvyl-6-hydroxy-3-cyclohexene-1-carboxylate <=> (1R,6R)-6-Hydroxy-2-succinylcyclohexa-2,4-diene-1-carboxylate + Pyruvate (R08166, EC 4.2.99.20). Catalysed by 2-succinyl-6-hydroxy-2,4-cyclohexadiene-1-carboxylate synthase: menH (HWV03_07785).
4) (1R,6R)-6-Hydroxy-2-succinylcyclohexa-2,4-diene-1-carboxylate => 2-Succinylbenzoate. 2-Succinylbenzoate + H2O <=> (1R,6R)-6-Hydroxy-2-succinylcyclohexa-2,4-diene-1-carboxylate (R04031, EC 4.2.1.113). Catalysed by o-succinylbenzoate synthase: menC (HWV03_07795).
5) 2-Succinylbenzoate => 2-Succinylbenzoyl-CoA. ATP + 2-Succinylbenzoate + CoA <=> AMP + Diphosphate + 2-Succinylbenzoyl-CoA (R04030, EC 6.2.1.26). Catalysed by o-succinylbenzoate---CoA ligase: menE (HWV03_07800).
6) 2-Succinylbenzoyl-CoA => 1,4-Dihydroxy-2-naphthoyl-CoA. 2-Succinylbenzoyl-CoA <=> 1,4-Dihydroxy-2-naphthoyl-CoA + H2O (R07263, EC 4.1.3.36). Catalysed by naphthoate synthase: menB (HWV03_07790).
7) 1,4-Dihydroxy-2-naphthoyl-CoA => 1,4-Dihydroxy-2-naphthoate. Reaction R07262.
8) 1,4-Dihydroxy-2-naphthoate + all-trans-Polyprenyl diphosphate => Demethylmenaquinol. all-trans-Polyprenyl diphosphate + 1,4-Dihydroxy-2-naphthoate <=> Demethylmenaquinol + Diphosphate + CO2 (R10757, EC 2.5.1.74). Catalysed by 1,4-dihydroxy-2-naphthoate polyprenyltransferase: menA (HWV03_15710).
9) Demethylmenaquinol => Menaquinol. Demethylmenaquinol + S-Adenosyl-L-methionine <=> Menaquinol + S-Adenosyl-L-homocysteine (R09736, EC 2.1.1.163). Catalysed by demethylmenaquinone methyltransferase / 2-methoxy-6-polyprenyl-1,4-benzoquinol methylase: ubiE.

## Pimeloyl-ACP biosynthesis, BioC-BioH pathway, malonyl-ACP => pimeloyl-ACP (module M00572, partly present)
1) Malonyl-[acyl-carrier protein] => Malonyl-[acp] methyl ester. S-Adenosyl-L-methionine + Malonyl-[acyl-carrier protein] <=> S-Adenosyl-L-homocysteine + Malonyl-[acp] methyl ester (R09543, EC 2.1.1.197). Catalysed by malonyl-CoA O-methyltransferase: bioC (HWV03_12715).
2) Malonyl-[acp] methyl ester => 3-Ketoglutaryl-[acp] methyl ester. Malonyl-[acp] methyl ester + Malonyl-[acyl-carrier protein] <=> 3-Ketoglutaryl-[acp] methyl ester + CO2 + Acyl-carrier protein (R10115, EC 2.3.1.179, 2.3.1.41). Catalysed by 3-oxoacyl-[acyl-carrier-protein] synthase I: fabB (HWV03_06805), HWV03_14820; 3-oxoacyl-[acyl-carrier-protein] synthase II: fabF (HWV03_11650), HWV03_14805.
3) 3-Ketoglutaryl-[acp] methyl ester => 3-Hydroxyglutaryl-[acp] methyl ester. 3-Ketoglutaryl-[acp] methyl ester + NADPH + H+ <=> 3-Hydroxyglutaryl-[acp] methyl ester + NADP+ (R10116, EC 1.1.1.100). Catalysed by 3-oxoacyl-[acyl-carrier protein] reductase: fabG (HWV03_11660), HWV03_12095, fabG (HWV03_14810).
4) 3-Hydroxyglutaryl-[acp] methyl ester => Enoylglutaryl-[acp] methyl ester. 3-Hydroxyglutaryl-[acp] methyl ester <=> Enoylglutaryl-[acp] methyl ester + H2O (R10117, EC 4.2.1.59). Catalysed by 3-hydroxyacyl-[acyl-carrier-protein] dehydratase: fabZ (HWV03_02765).
5) Enoylglutaryl-[acp] methyl ester => Glutaryl-[acp] methyl ester. Reaction R10118.
6) Glutaryl-[acp] methyl ester => 3-Ketopimeloyl-[acp] methyl ester. Glutaryl-[acp] methyl ester + Malonyl-[acyl-carrier protein] <=> 3-Ketopimeloyl-[acp] methyl ester + CO2 + Acyl-carrier protein (R10119, EC 2.3.1.179, 2.3.1.41). Catalysed by 3-oxoacyl-[acyl-carrier-protein] synthase I: fabB, HWV03_14820; 3-oxoacyl-[acyl-carrier-protein] synthase II: fabF, HWV03_14805.
7) 3-Ketopimeloyl-[acp] methyl ester => 3-Hydroxypimeloyl-[acp] methyl ester. 3-Ketopimeloyl-[acp] methyl ester + NADPH + H+ <=> 3-Hydroxypimeloyl-[acp] methyl ester + NADP+ (R10120, EC 1.1.1.100). Catalysed by 3-oxoacyl-[acyl-carrier protein] reductase: fabG, HWV03_12095.
8) 3-Hydroxypimeloyl-[acp] methyl ester => Enoylpimeloyl-[acp] methyl ester. 3-Hydroxypimeloyl-[acp] methyl ester <=> Enoylpimeloyl-[acp] methyl ester + H2O (R10121, EC 4.2.1.59). Catalysed by 3-hydroxyacyl-[acyl-carrier-protein] dehydratase: fabZ.
9) Enoylpimeloyl-[acp] methyl ester => Pimeloyl-[acyl-carrier protein] methyl ester. Reaction R10122.
10) Pimeloyl-[acyl-carrier protein] methyl ester => Pimeloyl-[acyl-carrier protein]. Pimeloyl-[acyl-carrier protein] methyl ester + H2O <=> Pimeloyl-[acyl-carrier protein] + Methanol (R09725, EC 3.1.1.85). Catalysed by pimeloyl-[acyl-carrier protein] methyl ester esterase: bioH (HWV03_00875).

## Tetrahydrofolate biosynthesis, mediated by ribA and trpF, GTP => THF (module M00840, partly present)
1) GTP => 2,5-Diamino-6-(5-phospho-D-ribosylamino)pyrimidin-4(3H)-one. Reaction R00425 (ribA, ribB), as in step 1 of module M00125.
2) 2,5-Diamino-6-(5-phospho-D-ribosylamino)pyrimidin-4(3H)-one => Dihydroneopterin phosphate. Reaction R11072.
3) Dihydroneopterin phosphate => 7,8-Dihydroneopterin. Reaction R04621.
4) 7,8-Dihydroneopterin => 6-(Hydroxymethyl)-7,8-dihydropterin. 7,8-Dihydroneopterin <=> Glycolaldehyde + 6-(Hydroxymethyl)-7,8-dihydropterin (R03504, EC 4.1.2.25). Catalysed by 7,8-dihydroneopterin aldolase/epimerase/oxygenase: folB (HWV03_19630).
5) 6-(Hydroxymethyl)-7,8-dihydropterin => 6-Hydroxymethyl-7,8-dihydropterin diphosphate. ATP + 6-(Hydroxymethyl)-7,8-dihydropterin <=> AMP + 6-Hydroxymethyl-7,8-dihydropterin diphosphate (R03503, EC 2.7.6.3). Catalysed by 2-amino-4-hydroxy-6-hydroxymethyldihydropteridine diphosphokinase: folK (HWV03_04015), folK (HWV03_19625).
6) From the product of step 4: 6-(Hydroxymethyl)-7,8-dihydropterin => Dihydropteroate. 6-(Hydroxymethyl)-7,8-dihydropterin + 4-Aminobenzoate <=> Dihydropteroate + H2O (R03066, EC 2.5.1.15). Catalysed by dihydropteroate synthase: folP (HWV03_03665).
7) From the product of step 5: 6-Hydroxymethyl-7,8-dihydropterin diphosphate => Dihydropteroate. 6-Hydroxymethyl-7,8-dihydropterin diphosphate + 4-Aminobenzoate <=> Diphosphate + Dihydropteroate (R03067, EC 2.5.1.15). Catalysed by dihydropteroate synthase: folP.
8) Dihydropteroate => Dihydrofolate. ATP + Dihydropteroate + L-Glutamate <=> ADP + Orthophosphate + Dihydrofolate (R02237, EC 6.3.2.12, 6.3.2.17). Catalysed by dihydrofolate synthase / folylpolyglutamate synthase: folC (HWV03_06835).
9) Dihydrofolate <=> Tetrahydrofolate. Tetrahydrofolate + NAD+ <=> Dihydrofolate + NADH + H+ (R00936, EC 1.5.1.3). Catalysed by dihydrofolate reductase: folA (HWV03_02825). Alternatively: Tetrahydrofolate + NADP+ <=> Dihydrofolate + NADPH + H+ (R00939, EC 1.5.1.3). Catalysed by dihydrofolate reductase: folA.

## Molybdenum cofactor biosynthesis, GTP => molybdenum cofactor (module M00880, partly present)
1) GTP => (8S)-3',8-Cyclo-7,8-dihydroguanosine 5'-triphosphate. GTP + S-Adenosyl-L-methionine + Reduced acceptor <=> (8S)-3',8-Cyclo-7,8-dihydroguanosine 5'-triphosphate + 5'-Deoxyadenosine + L-Methionine + Acceptor (R09394, EC 4.1.99.22). Catalysed by GTP 3',8-cyclase: moaA (HWV03_12255).
2) (8S)-3',8-Cyclo-7,8-dihydroguanosine 5'-triphosphate => Precursor Z. (8S)-3',8-Cyclo-7,8-dihydroguanosine 5'-triphosphate + H2O <=> Precursor Z + Diphosphate (R11372, EC 4.6.1.17). Catalysed by cyclic pyranopterin monophosphate synthase: moaC (HWV03_12210).
3) Precursor Z => Molybdopterin. Precursor Z + 2 Thiocarboxy-[sulfur-carrier protein] <=> Molybdopterin + 2 Sulfur-carrier protein (R09395, EC 2.8.1.12). Catalysed by molybdopterin synthase catalytic subunit: moaE (HWV03_12200).
4) Molybdopterin => Adenylated molybdopterin. ATP + Molybdopterin <=> Diphosphate + Adenylated molybdopterin (R09726, EC 2.7.7.75). Catalysed by molybdopterin adenylyltransferase: moaB (HWV03_12215); molybdopterin adenylyltransferase: mog (HWV03_10515).
5) Adenylated molybdopterin => Molybdoenzyme molybdenum cofactor. Reaction R09735.

## C1-unit interconversion, prokaryotes (module M00140, partly present)
1) Tetrahydrofolate => 5,10-Methylenetetrahydrofolate. 5,10-Methylenetetrahydrofolate + Glycine + H2O <=> Tetrahydrofolate + L-Serine (R00945, EC 2.1.2.1). Catalysed by glycine hydroxymethyltransferase: HWV03_03355.
2) 5,10-Methylenetetrahydrofolate <=> 5,10-Methenyltetrahydrofolate. 5,10-Methylenetetrahydrofolate + NADP+ <=> 5,10-Methenyltetrahydrofolate + NADPH (R01220, EC 1.5.1.5). Catalysed by methylenetetrahydrofolate dehydrogenase (NADP+) / methenyltetrahydrofolate cyclohydrolase: folD (HWV03_06875).
3) 5,10-Methenyltetrahydrofolate <=> 10-Formyltetrahydrofolate. 5,10-Methenyltetrahydrofolate + H2O <=> 10-Formyltetrahydrofolate + H+ (R01655, EC 3.5.4.9). Catalysed by methylenetetrahydrofolate dehydrogenase (NADP+) / methenyltetrahydrofolate cyclohydrolase: folD.
4) 10-Formyltetrahydrofolate => Tetrahydrofolate. Reaction R00943.

## Further reactions
* Cob(II)yrinate a,c diamide => Adenosyl cobyrinate a,c diamide. 2 ATP + 2 Cob(II)yrinate a,c diamide + [Reduced NADPH---hemoprotein reductase] <=> 2 Triphosphate + 2 Adenosyl cobyrinate a,c diamide + [Oxidized NADPH---hemoprotein reductase] (R12184, EC 2.5.1.17). Catalysed by cob(I)alamin adenosyltransferase: cobO (HWV03_21615).
* Coproporphyrin III => Fe-coproporphyrin III. Fe-coproporphyrin III + 2 H+ <=> Coproporphyrin III + Fe2+ (R11329, EC 4.99.1.9). Catalysed by protoporphyrin/coproporphyrin ferrochelatase: hemH.
* D-Glucose 1-phosphate => UDP-glucose. UTP + D-Glucose 1-phosphate <=> Diphosphate + UDP-glucose (R00289, EC 2.7.7.9). Catalysed by UTP--glucose-1-phosphate uridylyltransferase: galU (HWV03_03205), galU (HWV03_03245), galU (HWV03_03345).
* UDP-glucose => UDP-glucuronate. UDP-glucose + H2O + 2 NAD+ <=> UDP-glucuronate + 2 NADH + 2 H+ (R00286, EC 1.1.1.22). Catalysed by UDPglucose 6-dehydrogenase: HWV03_03195, HWV03_03335.
* L-Glutamine => Carbamoyl phosphate. 2 ATP + L-Glutamine + HCO3- + H2O <=> 2 ADP + Orthophosphate + L-Glutamate + Carbamoyl phosphate (R00575, EC 6.3.5.5). Catalysed by carbamoyl-phosphate synthase large subunit: carB (HWV03_18325); carbamoyl-phosphate synthase small subunit: carA (HWV03_18330).
* Carbamoyl phosphate => N-Carbamoyl-L-aspartate. Carbamoyl phosphate + L-Aspartate <=> Orthophosphate + N-Carbamoyl-L-aspartate (R01397, EC 2.1.3.2). Catalysed by aspartate carbamoyltransferase catalytic subunit: pyrB (HWV03_20865).
* N-Carbamoyl-L-aspartate => (S)-Dihydroorotate. (S)-Dihydroorotate + H2O <=> N-Carbamoyl-L-aspartate (R01993, EC 3.5.2.3). Catalysed by dihydroorotase: pyrC (HWV03_04825).
* Orotate + 5-Phospho-alpha-D-ribose 1-diphosphate => Orotidine 5'-phosphate. Orotidine 5'-phosphate + Diphosphate <=> Orotate + 5-Phospho-alpha-D-ribose 1-diphosphate (R01870, EC 2.4.2.10). Catalysed by orotate phosphoribosyltransferase: pyrE (HWV03_21540).
* Orotidine 5'-phosphate => UMP. Orotidine 5'-phosphate <=> UMP + CO2 (R00965, EC 4.1.1.23). Catalysed by orotidine-5'-phosphate decarboxylase: pyrF (HWV03_09295).
* 8-Amino-7-(carboxyamino)nonanoate => Dethiobiotin. 8-Amino-7-(carboxyamino)nonanoate + ATP <=> Dethiobiotin + ADP + Orthophosphate (R12934, EC 6.3.3.3). Catalysed by dethiobiotin synthetase: bioD.
* Chorismate => 4-Amino-4-deoxychorismate. Chorismate + L-Glutamine <=> 4-Amino-4-deoxychorismate + L-Glutamate (R01716, EC 2.6.1.85). Catalysed by para-aminobenzoate synthetase component I: pabB (HWV03_04550).
* 4-Amino-4-deoxychorismate => 4-Aminobenzoate. 4-Amino-4-deoxychorismate <=> 4-Aminobenzoate + Pyruvate (R05553, EC 4.1.3.38). Catalysed by 4-amino-4-deoxychorismate lyase: pabC (HWV03_05050).
* Heme O => Heme A. Heme O + H2O + 2 Acceptor <=> Heme A + 2 Reduced acceptor (R07412, EC 1.17.99.9). Catalysed by heme a synthase: HWV03_04810.
* GTP => 7,8-Dihydroneopterin 3'-triphosphate. GTP + H2O <=> 7,8-Dihydroneopterin 3'-triphosphate + Formate (R00424, EC 3.5.4.16). Catalysed by GTP cyclohydrolase IA: folE (HWV03_14190).
* 4-Methyl-5-(2-phosphooxyethyl)thiazole + 4-Amino-5-hydroxymethyl-2-methylpyrimidine diphosphate => Thiamin monophosphate. 4-Amino-5-hydroxymethyl-2-methylpyrimidine diphosphate + 4-Methyl-5-(2-phosphooxyethyl)thiazole <=> Diphosphate + Thiamin monophosphate (R03223, EC 2.5.1.3). Catalysed by thiamine-phosphate pyrophosphorylase: thiE; hydroxymethylpyrimidine kinase / phosphomethylpyrimidine kinase / thiamine-phosphate diphosphorylase: thiE.
* NAD+ => NADP+. ATP + NAD+ <=> ADP + NADP+ (R00104, EC 2.7.1.23). Catalysed by NAD+ kinase: nadK (HWV03_03615).
* Dihydrofolate <=> Folate. Dihydrofolate + NAD+ <=> Folate + NADH + H+ (R02235, EC 1.5.1.3). Catalysed by dihydrofolate reductase: folA.
* Folate => Tetrahydrofolate. Tetrahydrofolate + 2 NAD+ <=> Folate + 2 NADH + 2 H+ (R00937, EC 1.5.1.3). Catalysed by dihydrofolate reductase: folA.
* Tetrahydrofolate <=> THF-L-glutamate. ATP + Tetrahydrofolate + L-Glutamate <=> ADP + Orthophosphate + THF-L-glutamate (R00942, EC 6.3.2.17). Catalysed by dihydrofolate synthase / folylpolyglutamate synthase: folC.
* Folate => Tetrahydrofolate. Tetrahydrofolate + 2 NADP+ <=> Folate + 2 NADPH + 2 H+ (R00940, EC 1.5.1.3). Catalysed by dihydrofolate reductase: folA.
* Dihydrofolate <=> Folate. Dihydrofolate + NADP+ <=> Folate + NADPH + H+ (R02236, EC 1.5.1.3). Catalysed by dihydrofolate reductase: folA.
* UDP-glucuronate <=> UDP-D-galacturonate (R01385, EC 5.1.3.6). Catalysed by UDP-glucuronate 4-epimerase: HWV03_03340.
* Thiamine => 5-(2-Hydroxyethyl)-4-methylthiazole + 4-Amino-5-hydroxymethyl-2-methylpyrimidine. Thiamine + H2O <=> 4-Amino-5-hydroxymethyl-2-methylpyrimidine + 5-(2-Hydroxyethyl)-4-methylthiazole + H+ (R02133, EC 3.5.99.2). Catalysed by thiaminase (transcriptional activator TenA): tenA (HWV03_13035).
* 4-Amino-5-hydroxymethyl-2-methylpyrimidine => 4-Amino-2-methyl-5-(phosphooxymethyl)pyrimidine. ATP + 4-Amino-5-hydroxymethyl-2-methylpyrimidine <=> ADP + 4-Amino-2-methyl-5-(phosphooxymethyl)pyrimidine (R03471, EC 2.7.1.49). Catalysed by hydroxymethylpyrimidine/phosphomethylpyrimidine kinase: thiD; hydroxymethylpyrimidine kinase / phosphomethylpyrimidine kinase / thiamine-phosphate diphosphorylase: thiE.
* 5-(2-Hydroxyethyl)-4-methylthiazole => 4-Methyl-5-(2-phosphooxyethyl)thiazole. ATP + 5-(2-Hydroxyethyl)-4-methylthiazole <=> ADP + 4-Methyl-5-(2-phosphooxyethyl)thiazole (R04448, EC 2.7.1.50). Catalysed by hydroxyethylthiazole kinase: thiM (HWV03_13030).
* Enzyme N6-(dihydrolipoyl)lysine <=> Enzyme N6-(lipoyl)lysine. Enzyme N6-(dihydrolipoyl)lysine + NAD+ <=> Enzyme N6-(lipoyl)lysine + NADH + H+ (R07618, EC 1.8.1.4). Catalysed by dihydrolipoyl dehydrogenase: lpdA (HWV03_01380), HWV03_16135.
* Cob(I)alamin => Cobamide coenzyme. ATP + Cob(I)alamin <=> Triphosphate + Cobamide coenzyme (R01492, EC 2.5.1.17). Catalysed by cob(I)alamin adenosyltransferase: cobO.
* 3-(4-Hydroxyphenyl)pyruvate => Homogentisate. 3-(4-Hydroxyphenyl)pyruvate + Oxygen <=> Homogentisate + CO2 (R02521, EC 1.13.11.27). Catalysed by 4-hydroxyphenylpyruvate dioxygenase: hppD (HWV03_21565).
* L-Cysteine => [Enzyme]-S-sulfanylcysteine. [Enzyme]-cysteine + L-Cysteine <=> [Enzyme]-S-sulfanylcysteine + L-Alanine (R07460, EC 2.8.1.7). Catalysed by cysteine desulfurase: HWV03_18705.
* 7,8-Dihydrobiopterin => Tetrahydrobiopterin. Tetrahydrobiopterin + NADP+ <=> 7,8-Dihydrobiopterin + NADPH + H+ (R11765, EC 1.5.1.3). Catalysed by dihydrofolate reductase: folA.
* THF-polyglutamate <=> THF-polyglutamate. ATP + THF-polyglutamate(n) + L-Glutamate <=> ADP + Orthophosphate + THF-polyglutamate(n+1) (R04241, EC 6.3.2.17). Catalysed by dihydrofolate synthase / folylpolyglutamate synthase: folC.

## Modules complete in this genome
* Riboflavin biosynthesis, plants and bacteria, GTP => riboflavin/FMN/FAD (M00125)
* Thiamine biosynthesis, prokaryotes, AIR (+ DXP/tyrosine) => TMP/TPP (M00127)
* Adenine ribonucleotide biosynthesis, IMP => ADP,ATP (M00049)
* Pyrimidine ribonucleotide biosynthesis, UMP => UDP/UTP,CDP/CTP (M00052)
* NAD biosynthesis, aspartate => quinolinate => NAD (M00115)
* Ubiquinone biosynthesis, prokaryotes, chorismate (+ polyprenyl-PP) => ubiquinol (M00117)
* Glutathione biosynthesis, glutamate => glutathione (M00118)
* Pantothenate biosynthesis, valine/L-aspartate => pantothenate (M00119)
* Coenzyme A biosynthesis, pantothenate => CoA (M00120)
* Heme biosynthesis, plants and bacteria, glutamate => heme (M00121)
* Biotin biosynthesis, pimeloyl-ACP/CoA => biotin (M00123)
* Pyridoxal phosphate biosynthesis, erythrose-4P => pyridoxal-P (M00124)
* Siroheme biosynthesis, glutamyl-tRNA => siroheme (M00846)
* Lipoic acid biosynthesis, plants and bacteria, octanoyl-ACP => dihydrolipoyl-E2/H (M00881)
